SRR9220579.asm1 (Gibbons-Lab/2021_microbiome_course_data): Lysine degradation
Organism: an organism or community that the file does not name
3 reactions and 4 genes.
The model file names no subsystems; reactions are grouped by the subsystem or pathway that their identifiers have in BiGG, VMH, KEGG or MetaCyc, so a group may be only a fragment of its pathway.

- Acetoacetate + Butanoyl-CoA => Acetoacetyl-CoA + Butyrate (n-C4:0) in the cytosol. BUTCT2, encoded by k141_727_31 and k141_727_32.
- Glutaryl-CoA mitochondria <=> Crotonoyl-CoA + CO2 + H+ in the cytosol. GCDH, encoded by k141_1710_13.
- 2 Oxoadipate + Lipoamide + H+ => S-Glutaryldihydrolipoamide + CO2 in the cytosol. OGDE1, encoded by k141_343_3.

Genes: k141_727_31, k141_727_32, k141_1710_13, k141_343_3